AGORA2 Gottschalkia purinilyticum DSM 1384: Histidine metabolism
Organism: Gottschalkia purinilyticum DSM 1384
11 reactions and 13 genes.
Reactions are grouped by the subsystem they have in other AGORA2 strains.

1. ATP phosphoribosyltransferase, EC 2.4.2.17
   ATP + 5-Phospho-alpha-D-ribose 1-diphosphate -> Diphosphate + 1-(5-Phosphoribosyl)-ATP  (cytoplasm)
   Genes: CLPU_RS01655 or (CLPU_RS01660 and unknown gene)

2. phosphoribosyl-ATP pyrophosphatase, EC 3.6.1.31
   Water + 1-(5-Phosphoribosyl)-ATP -> proton + Diphosphate + 1-(5-Phosphoribosyl)-AMP  (cytoplasm)
   Genes: CLPU_RS01620 and CLPU_RS01620

3. phosphoribosyl-AMP cyclohydrolase, EC 3.5.4.19
   Water + 1-(5-Phosphoribosyl)-AMP -> 1-(5-Phosphoribosyl)-5-[(5-phosphoribosylamino)methylideneamino]imidazole-4-carboxamide  (cytoplasm)
   Genes: CLPU_RS01620 and CLPU_RS01620

4. 1-(5-phosphoribosyl)-5-[(5-phosphoribosylamino)methylideneamino)imidazole-4-carboxamide isomerase, EC 5.3.1.16
   1-(5-Phosphoribosyl)-5-[(5-phosphoribosylamino)methylideneamino]imidazole-4-carboxamide <-> 5-[(5-phospho-1-deoxyribulos-1-ylamino)methylideneamino]-1-(5-phosphoribosyl)imidazole-4-carboxamide  (cytoplasm)
   Genes: CLPU_RS01630

5. Imidazole-glycerol-3-phosphate synthase, EC 2.4.2.-
   L-glutamine + 5-[(5-phospho-1-deoxyribulos-1-ylamino)methylideneamino]-1-(5-phosphoribosyl)imidazole-4-carboxamide -> 5-Amino-1-(5-Phospho-D-ribosyl)imidazole-4-carboxamide + D-erythro-1-(Imidazol-4-yl)glycerol 3-phosphate + L-glutamate + proton  (cytoplasm)
   Genes: CLPU_RS01625 and CLPU_RS01635

6. imidazoleglycerol-phosphate dehydratase, EC 4.2.1.19
   D-erythro-1-(Imidazol-4-yl)glycerol 3-phosphate -> Water + 3-(Imidazol-4-yl)-2-oxopropyl phosphate  (cytoplasm)
   Genes: CLPU_RS00140 or CLPU_RS01640

7. Histidinol-phosphate aminotransferase (EC 2.6.1.9)
   2-Oxoglutarate + L-Histidinol phosphate <-> L-glutamate + 3-(Imidazol-4-yl)-2-oxopropyl phosphate  (cytoplasm)
   Genes: (CLPU_RS12490 or CLPU_RS01645 or CLPU_RS10550) and CLPU_RS10550

8. histidinol-phosphatase, EC 3.1.3.15
   Water + L-Histidinol phosphate -> L-Histidinol + hydrogenphosphate  (cytoplasm)
   Genes: CLPU_RS00140

9. L-histidinol:NAD+ oxidoreductase
   L-Histidinol + Nicotinamide adenine dinucleotide <-> proton + L-Histidinal + Nicotinamide adenine dinucleotide - reduced  (cytoplasm)
   Genes: CLPU_RS01650

10. L-histidinal:NAD+ oxidoreductase
   Water + L-Histidinal + Nicotinamide adenine dinucleotide -> 2 proton + L-histidine + Nicotinamide adenine dinucleotide - reduced  (cytoplasm)
   Genes: CLPU_RS01650

11. Imidazole Acetaldeyde Dehydrogenase, EC 1.2.1.3
   Water + imidazole-4-acetaldehyde + Nicotinamide adenine dinucleotide -> 2 proton + imidazol-4-ylacetate + Nicotinamide adenine dinucleotide - reduced  (cytoplasm)
   Genes: CLPU_RS14245